One subsystem of EMBL GEMs Marvinbryantia formatexigens DSM 14469, a genome-scale metabolic model of Marvinbryantia formatexigens DSM 14469: 3 reactions and 4 genes.
The model file names no subsystems; reactions are grouped by the subsystem or pathway that their identifiers have in BiGG, VMH, KEGG or MetaCyc, so a group may be only a fragment of its pathway.

1. D Fructose 1 phosphate D glyceraldehyde 3 phosphate lyase, EC 4.1.2.13
   D-Fructose 1-phosphate <-> Dihydroxyacetone phosphate + D-Glyceraldehyde  (cytosol)
   Genes: WP_006861124.1 or WP_040783792.1

2. L-rhamnose transport via proton symport
   H+ [extracellular space] + L-Rhamnose [extracellular space] -> H+ [cytosol] + L-Rhamnose [cytosol]

3. D sorbitol dehydrogenase  D fructose producing, EC 1.1.1.15
   NAD+ + D-Sorbitol -> D-Fructose + H+ + NADH  (cytosol)
   Genes: WP_006859811.1 or WP_040783353.1

Subsystem: Fructose and mannose metabolism